One subsystem of Listeria monocytogenes EGD-e (ModelSEED/ProjectNotebooks), a genome-scale metabolic model of Listeria monocytogenes EGD: 8 reactions and 6 genes.
The model file names no subsystems; reactions are grouped by the subsystem or pathway that their identifiers have in BiGG, VMH, KEGG or MetaCyc, so a group may be only a fragment of its pathway.

1. glycolaldehyde:NAD+ oxidoreductase, EC 1.2.1.21
   NAD + Glycolaldehyde + H2O ⇌ NADH + 2 H+ + Glycolate  (cytosol)
   Genes: GAP

2. Glycolate:NADP+ oxidoreductase, EC 1.1.1.26, 1.1.1.79
   NADP + Glycolate ⇌ Glyoxalate + NADPH + H+  (cytosol)
   Genes: peg_78

3. Isocitrate glyoxylate-lyase, EC 4.1.3.1
   Isocitrate ⇌ Glyoxalate + Succinate  (cytosol)
   Genes: GAP

4. Glycolate:NAD+ oxidoreductase, EC 1.1.1.26, 1.1.1.29, 1.1.99.14
   NAD + Glycolate ⇌ Glyoxalate + NADH + H+  (cytosol)
   Genes: peg_78

5. Formate:NAD+ oxidoreductase, EC 1.17.1.9, 1.2.1.2
   NAD + Formate → CO2 + NADH  (cytosol)
   Genes: peg_2576 and peg_2574

6. (R)-Glycerate:NADP+ oxidoreductase, EC 1.1.1.60
   NADP + Glycerate ⇌ NADPH + H+ + Tartronate semialdehyde  (cytosol)
   Genes: peg_997

7. (R)-Glycerate:NAD+ oxidoreductase, EC 1.1.1.60
   Glycerate + NAD ⇌ NADH + H+ + Tartronate semialdehyde  (cytosol)
   Genes: peg_997

8. hydrogen-peroxide:hydrogen-peroxide oxidoreductase, EC 1.11.1.21, 1.11.1.6
   2 H2O2 → 2 H2O + O2  (cytosol)
   Genes: peg_2774

Subsystem: Glyoxylate and dicarboxylate metabolism